One subsystem of SRR9275361.asm1 (Gibbons-Lab/2021_microbiome_course_data), a genome-scale metabolic model of an organism or community that the file does not name: 28 reactions and 32 genes.
The model file names no subsystems; reactions are grouped by the subsystem or pathway that their identifiers have in BiGG, VMH, KEGG or MetaCyc, so a group may be only a fragment of its pathway.

reaction | equation | compartment | EC | gene rule | PMID
Adenylosuccinate synthase | L-Aspartate + GTP + IMP => N6-(1,2-Dicarboxyethyl)-AMP + GDP + 2 H+ + Phosphate | cytosol | 6.3.4.4 | k141_86_3 | -
Adenylsuccinate lyase | N6-(1,2-Dicarboxyethyl)-AMP <=> AMP + Fumarate | cytosol | 4.3.2.2 | k141_43_32 or k141_74_30 | -
Adenylosuccinate lyase | (S)-2-[5-Amino-1-(5-phospho-D-ribosyl)imidazole-4-carboxamido]succinate <=> 5-Amino-1-(5-Phospho-D-ribosyl)imidazole-4-carboxamide + Fumarate | cytosol | 4.3.2.2 | k141_43_32 or k141_74_30 | -
Phosphoribosylaminoimidazolecarboxamide formyltransferase | 10-Formyltetrahydrofolate + 5-Amino-1-(5-Phospho-D-ribosyl)imidazole-4-carboxamide <=> 5-Formamido-1-(5-phospho-D-ribosyl)imidazole-4-carboxamide + 5,6,7,8-Tetrahydrofolate | cytosol | 2.1.2.3 | k141_56_4 | -
IMP cyclohydrolase | H2O + IMP <=> 5-Formamido-1-(5-phospho-D-ribosyl)imidazole-4-carboxamide | cytosol | 2.1.2.3, 3.5.4.10 | k141_56_4 | -
Phosphoribosylglycinamide formyltransferase | 10-Formyltetrahydrofolate + N1-(5-Phospho-D-ribosyl)glycinamide <=> N2-Formyl-N1-(5-phospho-D-ribosyl)glycinamide + H+ + 5,6,7,8-Tetrahydrofolate | cytosol | 2.1.2.2 | k141_5_21 or k141_5_40 | -
Phosphoribosylformylglycinamidine synthase | ATP + N2-Formyl-N1-(5-phospho-D-ribosyl)glycinamide + L-Glutamine + H2O => ADP + 2-(Formamido)-N1-(5-phospho-D-ribosyl)acetamidine + L-Glutamate + 2 H+ + Phosphate | cytosol | 6.3.5.3 | k141_5_23 | -
Phosphoribosylaminoimidazole synthase | ATP + 2-(Formamido)-N1-(5-phospho-D-ribosyl)acetamidine => ADP + 5-amino-1-(5-phospho-D-ribosyl)imidazole + H+ + Phosphate | cytosol | 6.3.3.1 | k141_5_39 or k141_5_40 | -
Phosphoribosylaminoimidazole carboxylase | 5-amino-1-(5-phospho-D-ribosyl)imidazole + ATP + Bicarbonate => 5-phosphoribosyl-5-carboxyaminoimidazole + ADP + H+ + Phosphate | cytosol | 6.3.4.18 | k141_5_46 or k141_5_47 | -
Phosphoribosylaminoimidazole carboxylase (mutase rxn) | 5-amino-1-(5-phospho-D-ribosyl)imidazole-4-carboxylate <=> 5-phosphoribosyl-5-carboxyaminoimidazole | cytosol | 5.4.99.18 | k141_5_47 | -
Fumarate dependent DHORD | (S)-Dihydroorotate + Fumarate => Orotate + Succinate | cytosol | 1.3.98.1 | k141_75_34 | -
Orotate phosphoribosyltransferase | Orotidine 5'-phosphate + Diphosphate <=> Orotate + 5-Phospho-alpha-D-ribose 1-diphosphate | cytosol | 2.4.2.10 | k141_56_8 or k141_8_16 | -
Glutamine phosphoribosyldiphosphate amidotransferase | L-Glutamine + H2O + 5-Phospho-alpha-D-ribose 1-diphosphate => L-Glutamate + Diphosphate + 5-Phospho-beta-D-ribosylamine | cytosol | 2.4.2.14 | k141_5_38 | -
Phosphoribosylglycinamide synthase | ATP + Glycine + 5-Phospho-beta-D-ribosylamine <=> ADP + N1-(5-Phospho-D-ribosyl)glycinamide + H+ + Phosphate | cytosol | 6.3.4.13 | k141_5_40 | -
GAR transformylase-T | ATP + Formate + N1-(5-Phospho-D-ribosyl)glycinamide => ADP + N2-Formyl-N1-(5-phospho-D-ribosyl)glycinamide + H+ + Phosphate | cytosol | 2.1.2.- | k141_5_21 | -
Aspartate carbamoyltransferase | L-Aspartate + Carbamoyl phosphate => N-Carbamoyl-L-aspartate + H+ + Phosphate | cytosol | 2.1.3.2 | k141_19_27 or k141_8_10 or (k141_8_10 and k141_8_11) | -
Dihydroorotase | (S)-Dihydroorotate + H2O <=> N-Carbamoyl-L-aspartate + H+ | cytosol | 3.5.2.3 | k141_8_10 or k141_8_12 | -
CTP synthase (glutamine) | ATP + L-Glutamine + H2O + UTP => ADP + CTP + L-Glutamate + 2 H+ + Phosphate | cytosol | 6.3.4.2 | k141_60_45 | -
Dihydoorotic acid dehydrogenase (quinone8) | (S)-Dihydroorotate + Ubiquinone-8 => Orotate + Ubiquinol-8 | cytosol | - | k141_75_34 or k141_8_15 | -
Dihydroorotic acid (menaquinone-8) | (S)-Dihydroorotate + Menaquinone 8 => Menaquinol 8 + Orotate | cytosol | - | k141_75_34 or k141_8_15 or (k141_8_14 and k141_8_15) | -
Dihydoorotic acid dehydrogenase  irreversible | (S)-Dihydroorotate + O2 => Hydrogen peroxide + Orotate | cytosol | 1.3.99.11 | k141_8_14 and k141_8_15 | -
IMP dehydrogenase | H2O + IMP + Nicotinamide adenine dinucleotide => H+ + Nicotinamide adenine dinucleotide - reduced + Xanthosine 5'-phosphate | cytosol | 1.1.1.205 | k141_42_22 or k141_81_15 or (k141_42_22 and k141_81_15) | -
GMP synthase | ATP + Ammonium + Xanthosine 5'-phosphate => AMP + GMP + 2 H+ + Diphosphate | cytosol | 6.3.5.2 | k141_35_87 or k141_59_19 | -
Guanylate kinase  GMPdATP | DATP + GMP <=> DADP + GDP | cytosol | 2.7.4.8 | k141_19_29 | -
GMP synthase | ATP + L-Glutamine + H2O + Xanthosine 5'-phosphate => AMP + L-Glutamate + GMP + 2 H+ + Diphosphate | cytosol | 6.3.5.2 | k141_35_87 or k141_59_19 | -
Orotidine-5'-phosphate decarboxylase | H+ + Orotidine 5'-phosphate => CO2 + UMP | cytosol | 4.1.1.23 | k141_8_13 or k141_8_16 | -
Phosphoribosylaminoimidazolesuccinocarboxamide synthase | 5-amino-1-(5-phospho-D-ribosyl)imidazole-4-carboxylate + L-Aspartate + ATP => (S)-2-[5-Amino-1-(5-phospho-D-ribosyl)imidazole-4-carboxamido]succinate + ADP + H+ + Phosphate | cytosol | 6.3.2.6 | k141_5_22 | -
YUMP synthetase | Alpha-D-Ribose 5-phosphate + Uracil <=> H2O + Pseudouridine 5 phosphate | cytosol | - | k141_0_18 or k141_67_66 or k141_80_10 or (k141_19_81 and k141_67_66) | -

Subsystem: Purine and Pyrimidine Biosynthesis